Ubiquinone and other terpenoid-quinone biosynthesis in Streptococcus sobrinus
Subsystem of 1310.8 (emmamglass/PATHGENN), a genome-scale metabolic model of Streptococcus sobrinus. It holds 15 reactions and 12 genes.
The model file names no subsystems; reactions are grouped by the subsystem or pathway that their identifiers have in BiGG, VMH, KEGG or MetaCyc, so a group may be only a fragment of its pathway.
Identifiers like blau:DQQ01_10870 are KEGG genes, often of other species, which seem to stand in for this genome's matching genes.

1. R05614 (rxn32357_c), EC 2.1.1.64
   S-Adenosyl-L-methionine + 2-Octaprenyl-3-methyl-5-hydroxy-6-methoxy-1,4-benzoquinone <=> S-Adenosyl-homocysteine + 3 H+ + Ubiquinone-8  (cytosol)
   Genes: blau:DQQ01_10870

2. S-Adenosyl-L-Methionine:3-(All-Trans-Octaprenyl)Benzene-1,2-Diol 2-O-Methyltransferase (rxn03395_c), EC 2.1.1.222
   2-Octaprenyl-6-hydroxyphenol + S-Adenosyl-L-methionine <=> 2-Octaprenyl-6-methoxyphenol + S-Adenosyl-homocysteine + H+  (cytosol)
   Genes: blau:DQQ01_10870

3. S-Adenosyl-L-Methionine:3-Polyprenylcatechol 1-O-Methyltransferase; (rxn33220_c), EC 2.1.1.-, 2.1.1.222
   3-Polyprenylcatechol + S-Adenosyl-L-methionine <=> 2-Polyprenyl-6-methoxyphenol + S-Adenosyl-homocysteine + H+  (cytosol)
   Genes: blau:DQQ01_10870

4. R08781 (rxn15785_c), EC 2.1.1.114, 2.1.1.64
   2-Polyprenyl-3-methyl-5-hydroxy-6-methoxy-1,4-benzoquinone + S-Adenosyl-L-methionine <=> Q + S-Adenosyl-homocysteine  (cytosol)
   Genes: blau:DQQ01_10870

5. R08774 (rxn15783_c), EC 2.1.1.201
   2-Polyprenyl-6-methoxy-1,4-benzoquinone + S-Adenosyl-L-methionine <=> 2-Polyprenyl-3-methyl-6-methoxy-1,4-benzoquinone + S-Adenosyl-homocysteine + H+  (cytosol)
   Genes: puf:UFO1_4736

6. S-Adenosyl-L-Methione:Demethylmenaquinone Methyltransferase (rxn06831_c), EC 2.1.1.163
   2dmmq7 + S-Adenosyl-L-methionine <=> S-Adenosyl-homocysteine + H+ + mql7  (cytosol)
   Genes: puf:UFO1_4736

7. S-adenosyl-L-methione:demethylmenaquinol methyltransferase (rxn16584_c), EC 2.1.1.163
   Demethylmenaquinol + S-Adenosyl-L-methionine <=> S-Adenosyl-homocysteine + H+ + Menaquinol  (cytosol)
   Genes: puf:UFO1_4736

8. Nadh:Menaquinone Oxidoreductase (rxn11156_c), EC 1.6.5.2
   mql7 + NADH + H+ <=> Menaquinol + NAD  (cytosol)
   Genes: ssob:DK181_02440 or lgl:AO203_08005 or asip:AQUSIP_00490 or ssob:DK181_07260 or ssob:DK181_09250

9. rxn03397_c, EC 2.1.1.201
   2-Octaprenyl-6-methoxy-1,4-benzoquinone + S-Adenosyl-L-methionine => 2-Octaprenyl-3-methyl-6-methoxy-1,4-benzoquinone + S-Adenosyl-homocysteine + H+  (cytosol)
   Genes: puf:UFO1_4736

10. rxn04674 (rxn04674_c), EC 2.1.1.163
   Demethylphylloquinone + S-Adenosyl-L-methionine => Vitamin K1 + S-Adenosyl-homocysteine + H+  (cytosol)
   Genes: puf:UFO1_4736

11. Tyrosine Transaminase (rxn37937_c), EC 2.6.1.1, 2.6.1.5, 2.6.1.57
   L-Tyrosine + 2-Oxoglutarate <=> p-hydroxyphenylpyruvate + L-Glutamate  (cytosol)
   Genes: mdv:C5Q96_00430 or ssob:DK181_04425

12. 4-Hydroxybenzoyl-CoA hydrolase (rxn00965_c), EC 3.1.2.23
   4-Hydroxybenzoyl-CoA + H2O => 4-Hydroxybenzoate + CoA + H+  (cytosol)
   Genes: pbm:CL52_13830

13. chorismate pyruvate-lyase (4-hydroxybenzoate-forming) (rxn00966_c), EC 4.1.3.40
   Pyruvate + 4-Hydroxybenzoate => Chorismate  (cytosol)

14. RXN-2562 (rxn23800_c), EC 2.1.1.95
   delta-Tocopherol + S-Adenosyl-L-methionine => beta-Tocopherol + S-Adenosyl-homocysteine + H+  (cytosol)
   Genes: cmp:Cha6605_5217 or gmr:GmarT_17950

15. S-adenosyl-L-methionine:gamma-tocopherol 5-O-methyltransferase (rxn27334_c), EC 2.1.1.95
   gamma-Tocopherol + S-Adenosyl-L-methionine => Vitamin E + S-Adenosyl-homocysteine + H+  (cytosol)
   Genes: cmp:Cha6605_5217 or gmr:GmarT_17950